NAD metabolism in Streptococcus pneumoniae GA04175
Subsystem of AGORA2 Streptococcus pneumoniae GA04175, a genome-scale metabolic model of Streptococcus pneumoniae GA04175, version 2.01. It holds 11 reactions and 9 genes.

1. NAD Kinase (NADK), EC 2.7.1.23
   ATP + NAD+ -> ADP + H+ + NADP+  (cytosol)
   Genes: CN65_RS08185
   Rhea 18632; KEGG R00104; MetaNetX MNXR101882

2. NAD kinase (dTTP) (NADK2), EC 2.7.1.23
   dTTP + NAD+ -> dTDP + H+ + NADP+  (cytosol)
   Genes: CN65_RS08185
   MetaNetX MNXR94325

3. Nicotinate-Nucleotide Diphosphorylase (Carboxylating) (NNDPR), EC 2.4.2.19
   2 H+ + 5-Phospho-alpha-D-ribose 1-diphosphate + quinolinate(2-) -> CO2 + Nicotinate D-ribonucleotide + Diphosphate  (cytosol)
   Genes: 760745.3.2002.peg
   Rhea 12736; KEGG R03348; MetaNetX MNXR101980

4. Nicotinate-Nucleotide Adenylyltransferase (NNATr), EC 2.7.7.1, 2.7.7.18
   ATP + H+ + Nicotinate D-ribonucleotide -> Deamino-NAD+ + Diphosphate  (cytosol)
   Genes: 760745.3.1729_4.peg
   Rhea 22863; KEGG R03005; MetaNetX MNXR101978

5. NAD synthase (nh3) (NADS1), EC 6.3.1.5, 6.3.5.1
   ATP + Deamino-NAD+ + Ammonium -> AMP + H+ + NAD+ + Diphosphate  (cytosol)
   Genes: 760745.3.1363.peg
   Rhea 21191; KEGG R00189; MetaNetX MNXR101897

6. Nicotinate-nucleotide dimethylbenzimidazole phosphoribosyltransferase (NNDMBRT), EC 2.4.2.21
   5,6-Dimethylbenzimidazole + Nicotinate D-ribonucleotide -> N1-(5-Phospho-alpha-D-ribosyl)-5,6-dimethylbenzimidazole + H+ + Nicotinate  (cytosol)
   MetaNetX MNXR3837

7. NAPRTase (NAPRT), EC 2.4.2.11
   H+ + Nicotinate + 5-Phospho-alpha-D-ribose 1-diphosphate -> Nicotinate D-ribonucleotide + Diphosphate  (cytosol)
   Genes: CN65_RS09760
   MetaNetX MNXR101910

8. nucleotide phosphatase (NP1_r), EC 2.4.2.1
   H+ + Nicotinate + alpha-D-Ribose 1-phosphate <-> Nicotinate D-ribonucleoside + phosphate  (cytosol)
   Genes: CN65_RS07215 or CN65_RS07235
   MetaNetX MNXR3856

9. NADH peroxidase (NPR)
   Hydrogen peroxide + H+ + NADH -> 2 H2O + NAD+  (cytosol)
   Genes: CN65_RS09990

10. Purine-Nucleoside Phosphorylase (PNP), EC 2.4.2.-, 2.4.2.1
   phosphate + N-Ribosylnicotinamide <-> H+ + Nicotinamide + alpha-D-Ribose 1-phosphate  (cytosol)
   Genes: (CN65_RS07215 or CN65_RS07235) or CN65_RS07215
   KEGG R02294; MetaNetX MNXR103048

11. nicotinamidase (NNAM), EC 3.5.1.19
   H2O + Nicotinamide -> Nicotinate + Ammonium  (cytosol)
   Genes: CN65_RS10800
   MetaNetX MNXR83458